Terpenoid backbone biosynthesis - Brucella abortus NCTC 10505
KEGG pathway babc00900
Organism: Brucella abortus NCTC 10505 (Prokaryotes > Bacteria > Alphaproteobacteria > Brucella)
Derived from the reference map by orthology, which does not show that the pathway is active here.
Class: Metabolism > Metabolism of terpenoids and polyketides

Terpenoids, also known as isoprenoids, are a large class of natural products consisting of isoprene (C5) units. There are two biosynthetic pathways, the mevalonate pathway and the non-mevalonate pathway or the MEP/DOXP pathway, for the terpenoid building blocks: isopentenyl diphosphate (IPP) and dimethylallyl diphosphate (DMAPP). The action of prenyltransferases then generates higher-order building blocks: geranyl diphosphate (GPP), farsenyl diphosphate (FPP), and geranylgeranyl diphosphate (GGPP), which are the precursors of monoterpenoids (C10), sesquiterpenoids (C15), and diterpenoids (C20), respectively. Condensation of these building blocks gives rise to the precursors of sterols (C30) and carotenoids (C40). The MEP/DOXP pathway is absent in higher animals and fungi, but in green plants the MEP/DOXP and mevalonate pathways co-exist in separate cellular compartments. The MEP/DOXP pathway, operating in the plastids, is responsible for the formation of essential oil monoterpenes and linalyl acetate, some sesquiterpenes, diterpenes, and carotenoids and phytol. The mevalonate pathway, operating in the cytosol, gives rise to triterpenes, sterols, and most sesquiterpenes.

[C5 isoprenoid biosynthesis, non-mevalonate pathway (module M00096, partly present)]
(1) D-Glyceraldehyde 3-phosphate + Pyruvate <=> 1-Deoxy-D-xylulose 5-phosphate. Pyruvate + D-Glyceraldehyde 3-phosphate <=> 1-Deoxy-D-xylulose 5-phosphate + CO2 (R05636, EC 2.2.1.7). Catalysed by 1-deoxy-D-xylulose-5-phosphate synthase: dxs (DO78_378).
(2) 1-Deoxy-D-xylulose 5-phosphate => 2-C-Methyl-D-erythritol 4-phosphate. Reaction R05688. No gene is listed for this step.
(3) 2-C-Methyl-D-erythritol 4-phosphate => 4-(Cytidine 5'-diphospho)-2-C-methyl-D-erythritol. 2-C-Methyl-D-erythritol 4-phosphate + CTP <=> 4-(Cytidine 5'-diphospho)-2-C-methyl-D-erythritol + Diphosphate (R05633, EC 2.7.7.60). Catalysed by 2-C-methyl-D-erythritol 4-phosphate cytidylyltransferase / 2-C-methyl-D-erythritol 2,4-cyclodiphosphate synthase: ispD (DO78_1032).
(4) 4-(Cytidine 5'-diphospho)-2-C-methyl-D-erythritol => 2-Phospho-4-(cytidine 5'-diphospho)-2-C-methyl-D-erythritol. 4-(Cytidine 5'-diphospho)-2-C-methyl-D-erythritol + ATP <=> 2-Phospho-4-(cytidine 5'-diphospho)-2-C-methyl-D-erythritol + ADP (R05634, EC 2.7.1.148). Catalysed by 4-diphosphocytidyl-2-C-methyl-D-erythritol kinase: ispE (DO78_340).
(5) 2-Phospho-4-(cytidine 5'-diphospho)-2-C-methyl-D-erythritol => 2-C-Methyl-D-erythritol 2,4-cyclodiphosphate. 2-Phospho-4-(cytidine 5'-diphospho)-2-C-methyl-D-erythritol <=> 2-C-Methyl-D-erythritol 2,4-cyclodiphosphate + CMP (R05637, EC 4.6.1.12). Catalysed by 2-C-methyl-D-erythritol 4-phosphate cytidylyltransferase / 2-C-methyl-D-erythritol 2,4-cyclodiphosphate synthase: ispD.
(6) 2-C-Methyl-D-erythritol 2,4-cyclodiphosphate => 1-Hydroxy-2-methyl-2-butenyl 4-diphosphate. 2-C-Methyl-D-erythritol 2,4-cyclodiphosphate + 2 Reduced ferredoxin <=> 1-Hydroxy-2-methyl-2-butenyl 4-diphosphate + H2O + 2 Oxidized ferredoxin (R08689, EC 1.17.7.1). Catalysed by (E)-4-hydroxy-3-methylbut-2-enyl-diphosphate synthase: ispG (DO78_1635). Alternatively: 1-Hydroxy-2-methyl-2-butenyl 4-diphosphate + H2O + Oxidized flavodoxin <=> 2-C-Methyl-D-erythritol 2,4-cyclodiphosphate + Reduced flavodoxin (R10859, EC 1.17.7.3). Catalysed by (E)-4-hydroxy-3-methylbut-2-enyl-diphosphate synthase: ispG.
(7) 1-Hydroxy-2-methyl-2-butenyl 4-diphosphate => Isopentenyl diphosphate. 1-Hydroxy-2-methyl-2-butenyl 4-diphosphate + 2 Reduced ferredoxin + 2 H+ <=> Isopentenyl diphosphate + 2 Oxidized ferredoxin + H2O (R05884, EC 1.17.7.4). Catalysed by 4-hydroxy-3-methylbut-2-en-1-yl diphosphate reductase: ispH (DO78_414).
(8) Isopentenyl diphosphate <=> Dimethylallyl diphosphate. Reaction R01123. No gene is listed for this step.

[C10-C20 isoprenoid biosynthesis, bacteria (module M00364, partly present)]
(1) Dimethylallyl diphosphate + Isopentenyl diphosphate => Geranyl diphosphate. Dimethylallyl diphosphate + Isopentenyl diphosphate <=> Diphosphate + Geranyl diphosphate (R01658, EC 2.5.1.1). Catalysed by farnesyl diphosphate synthase: ispA (DO78_1634).
(2) Geranyl diphosphate + Isopentenyl diphosphate => trans,trans-Farnesyl diphosphate. Geranyl diphosphate + Isopentenyl diphosphate <=> Diphosphate + trans,trans-Farnesyl diphosphate (R02003, EC 2.5.1.10). Catalysed by farnesyl diphosphate synthase: ispA.
(3) trans,trans-Farnesyl diphosphate + Isopentenyl diphosphate => Geranylgeranyl diphosphate. Reaction R02061. No gene is listed for this step.

[Further reactions]
  Acetyl-CoA <=> Acetoacetyl-CoA. 2 Acetyl-CoA <=> CoA + Acetoacetyl-CoA (R00238, EC 2.3.1.9). Catalysed by acetyl-CoA C-acetyltransferase: DO78_2304, phbA (DO78_1630), DO78_2625.
  trans-Anhydromevalonate 5-phosphate => Isopentenyl phosphate. trans-Anhydromevalonate 5-phosphate <=> Isopentenyl phosphate + CO2 (R12895, EC 4.1.1.126). Catalysed by flavin prenyltransferase: DO78_2197.
  1-Hydroxy-2-methyl-2-butenyl 4-diphosphate => Dimethylallyl diphosphate. Dimethylallyl diphosphate + 2 Oxidized ferredoxin + H2O <=> 1-Hydroxy-2-methyl-2-butenyl 4-diphosphate + 2 Reduced ferredoxin + 2 H+ (R08210, EC 1.17.7.4). Catalysed by 4-hydroxy-3-methylbut-2-en-1-yl diphosphate reductase: ispH.
  trans,trans-Farnesyl diphosphate => di-trans,poly-cis-Undecaprenyl diphosphate. trans,trans-Farnesyl diphosphate + 8 Isopentenyl diphosphate <=> di-trans,poly-cis-Undecaprenyl diphosphate + 8 Diphosphate (R06447, EC 2.5.1.31). Catalysed by undecaprenyl diphosphate synthase: uppS (DO78_1066).
  trans,trans-Farnesyl diphosphate => all-trans-Octaprenyl diphosphate. trans,trans-Farnesyl diphosphate + 5 Isopentenyl diphosphate <=> all-trans-Octaprenyl diphosphate + 5 Diphosphate (R09248, EC 2.5.1.90). Catalysed by octaprenyl-diphosphate synthase: DO78_345.

[Compounds on the reference map, across all species]
Pyruvate; Acetyl-CoA; D-Glyceraldehyde 3-phosphate; Isopentenyl diphosphate; Dimethylallyl diphosphate; Acetoacetyl-CoA; Geranyl diphosphate; Geranylgeranyl diphosphate; (S)-3-Hydroxy-3-methylglutaryl-CoA; (R)-Mevalonate; trans,trans-Farnesyl diphosphate; (R)-5-Phosphomevalonate; (2E,6E)-Farnesol; (R)-5-Diphosphomevalonate; all-trans-Hexaprenyl diphosphate; cis-1,4-Polyisoprene; 2-trans,6-trans-Farnesal; all-trans-Nonaprenyl diphosphate; all-trans-Octaprenyl diphosphate; all-trans-Heptaprenyl diphosphate; Protein C-terminal S-farnesyl-L-cysteine; di-trans,poly-cis-Undecaprenyl diphosphate; Protein C-terminal S-farnesyl-L-cysteine methyl ester; Phytyl diphosphate; ditrans,polycis-Polyprenyl diphosphate; Polyprenol; 2-C-Methyl-D-erythritol 4-phosphate; 4-(Cytidine 5'-diphospho)-2-C-methyl-D-erythritol; 2-Phospho-4-(cytidine 5'-diphospho)-2-C-methyl-D-erythritol; 1-Deoxy-D-xylulose 5-phosphate; 2-C-Methyl-D-erythritol 2,4-cyclodiphosphate; 1-Hydroxy-2-methyl-2-butenyl 4-diphosphate; Isoprene; 2-cis,6-trans-Farnesyl diphosphate; all-trans-Decaprenyl diphosphate; trans,octacis-Decaprenyl diphosphate; Farnesylcysteine; 2-cis,6-cis-Farnesyl diphosphate; tritrans,heptacis-Undecaprenyl diphosphate; trans,polycis-Polyprenyl diphosphate; S-Farnesyl protein; trans,trans-Farnesyl phosphate; Isopentenyl phosphate; (R)-Mevalonate 3-phosphate; (R)-Mevalonate 3,5-bisphosphate; trans-Anhydromevalonate 5-phosphate

[Related pathways]
  Glycolysis / Gluconeogenesis; Ubiquinone and other terpenoid-quinone biosynthesis; Cysteine and methionine metabolism; Carotenoid biosynthesis
